Pathway: Metabolic pathways - Synechococcus sp. WH 8103 (part 5 of 6)
KEGG pathway synw01100
Organism: Synechococcus sp. WH 8103 (Prokaryotes > Bacteria > Cyanobacteriota > Synechococcus)
Genes are placed on KEGG's reference pathway by orthology. The organism may not use every step.

Further reactions:
  Malonyl-[acyl-carrier protein] + Hexadecanoyl-[acp] <=> 3-Oxostearoyl-[acp]. Hexadecanoyl-[acp] + Malonyl-[acyl-carrier protein] <=> 3-Oxostearoyl-[acp] + Acyl-carrier protein + CO2 (R07762, EC 2.3.1.179). Catalysed by 3-oxoacyl-[acyl-carrier-protein] synthase II: fabF, SynWH8103_00447.
  3-Oxostearoyl-[acp] <=> (3R)-3-Hydroxyoctadecanoyl-[acyl-carrier protein]. 3-Oxostearoyl-[acp] + NADPH + H+ <=> (3R)-3-Hydroxyoctadecanoyl-[acyl-carrier protein] + NADP+ (R07763, EC 1.1.1.100). Catalysed by 3-oxoacyl-[acyl-carrier protein] reductase: fabG.
  (3R)-3-Hydroxyoctadecanoyl-[acyl-carrier protein] <=> (2E)-Octadecenoyl-[acp]. (3R)-3-Hydroxyoctadecanoyl-[acyl-carrier protein] <=> (2E)-Octadecenoyl-[acp] + H2O (R07764, EC 2.3.1.-, 4.2.1.-). Catalysed by 3-hydroxyacyl-[acyl-carrier-protein] dehydratase: fabZ.
  (2E)-Octadecenoyl-[acp] <=> Octadecanoyl-[acyl-carrier protein]. (2E)-Octadecenoyl-[acp] + NADH + H+ <=> Octadecanoyl-[acyl-carrier protein] + NAD+ (R07765, EC 1.3.1.9). Catalysed by enoyl-[acyl-carrier protein] reductase I: fabI.
  Zeaxanthin <=> Adonixanthin. Zeaxanthin + 2 Reduced acceptor + 2 Oxygen <=> Adonixanthin + 2 Acceptor + 3 H2O (R07571, EC 1.14.99.64). Catalysed by beta-carotene/zeaxanthin 4-ketolase: SynWH8103_01530.
  Adonixanthin <=> Astaxanthin. Adonixanthin + 2 Reduced acceptor + 2 Oxygen <=> Astaxanthin + 2 Acceptor + 3 H2O (R07573, EC 1.14.99.64). Catalysed by beta-carotene/zeaxanthin 4-ketolase: SynWH8103_01530.
  CoA <=> Acyl-carrier protein. CoA + Apo-[acyl-carrier protein] <=> Adenosine 3',5'-bisphosphate + Acyl-carrier protein (R01625, EC 2.7.8.-). Catalysed by 4'-phosphopantetheinyl transferase: SynWH8103_02478.
  2,5-Dichloro-4-oxohex-2-enedioate <=> 2,5-Dichloro-carboxymethylenebut-2-en-4-olide. 2,5-Dichloro-carboxymethylenebut-2-en-4-olide + H2O <=> 2,5-Dichloro-4-oxohex-2-enedioate (R06835, EC 3.1.1.45). Catalysed by carboxymethylenebutenolidase: SynWH8103_00097, SynWH8103_02795.
  L-Glutamate <=> L-Glutamine. L-Glutamine + H2O <=> L-Glutamate + Ammonia (R00256, EC 3.5.1.2, 6.3.5.5). Catalysed by carbamoyl-phosphate synthase large subunit: carB; carbamoyl-phosphate synthase small subunit: carA; phosphoribosylformylglycinamidine synthase subunit PurQ / glutaminase: purQ.
  L-Glutamate <=> D-Glutamate (R00260, EC 5.1.1.3). Catalysed by glutamate racemase: murI (SynWH8103_01141).
  (4R)-4-Hydroxy-2-oxoglutarate <=> L-erythro-4-Hydroxyglutamate. L-erythro-4-Hydroxyglutamate + 2-Oxoglutarate <=> (4R)-4-Hydroxy-2-oxoglutarate + L-Glutamate (R05052, EC 2.6.1.1). Catalysed by aspartate aminotransferase: aspC.
  Glyoxylate <=> Glycolate. Glycolate + Acceptor <=> Glyoxylate + Reduced acceptor (R00476, EC 1.1.99.14). Catalysed by glycolate dehydrogenase FAD-linked subunit: glcD1; glycolate dehydrogenase FAD-binding subunit: glcE; glycolate dehydrogenase iron-sulfur subunit: glcF.
  L-Serine + Glyoxylate <=> Glycine + Hydroxypyruvate. L-Serine + Pyruvate <=> Hydroxypyruvate + L-Alanine (R00585, EC 2.6.1.51). Catalysed by alanine-glyoxylate transaminase / serine-glyoxylate transaminase / serine-pyruvate transaminase: SynWH8103_01218.
  alpha-Aminopropiononitrile <=> Alanine. alpha-Aminopropiononitrile + 2 H2O <=> Alanine + Ammonia (R03542, EC 3.5.5.1). Catalysed by nitrilase: SynWH8103_01603.
  gamma-Amino-gamma-cyanobutanoate <=> Glutamate. gamma-Amino-gamma-cyanobutanoate + 2 H2O <=> Glutamate + Ammonia (R01887, EC 3.5.5.1). Catalysed by nitrilase: SynWH8103_01603.
  L-Aspartate <=> N-Acetyl-L-aspartate. N-Acetyl-L-aspartate + H2O <=> Acetate + L-Aspartate (R00488, EC 3.5.1.15). Catalysed by aspartoacylase: SynWH8103_02196.
  Acetate <=> Acetyl adenylate. ATP + Acetate <=> Diphosphate + Acetyl adenylate (R00316, EC 6.2.1.1). Catalysed by acetyl-CoA synthetase: acs.
  Acetyl adenylate <=> Acetyl-CoA. Acetyl adenylate + CoA <=> AMP + Acetyl-CoA (R00236, EC 6.2.1.1). Catalysed by acetyl-CoA synthetase: acs.
  Acetaldehyde <=> Acetate. Acetaldehyde + NAD+ + H2O <=> Acetate + NADH + H+ (R00710, EC 1.2.1.3). Catalysed by aldehyde dehydrogenase (NAD+): ALDH.
  Acetyl phosphate <=> Acetate. Acetyl phosphate + H2O <=> Acetate + Orthophosphate (R00317, EC 3.6.1.7). Catalysed by acylphosphatase: acyP (SynWH8103_00851).
  Pyruvate <=> Acetyl-CoA. Pyruvate + CoA + NAD+ <=> Acetyl-CoA + CO2 + NADH + H+ (R00209, EC 1.2.1.104). Catalysed by pyruvate dehydrogenase E1 component subunit alpha: pdhA (SynWH8103_01847); pyruvate dehydrogenase E1 component subunit beta: SynWH8103_01190; dihydrolipoyl dehydrogenase: lpdA; pyruvate dehydrogenase E2 component (dihydrolipoyllysine-residue acetyltransferase): pdhC_(aceF) (SynWH8103_00769).
  Pyruvate <=> L-Cysteine. L-Cysteine + H2O <=> Hydrogen sulfide + Pyruvate + Ammonia (R00782, EC 4.4.1.1). Catalysed by cystathionine gamma-lyase: metB_CysA.
  L-Cystine <=> Thiocysteine. L-Cystine + H2O <=> Pyruvate + Ammonia + Thiocysteine (R02408, EC 4.4.1.1). Catalysed by cystathionine gamma-lyase: metB_CysA.
  L-Cysteate <=> 3-Sulfopyruvate. L-Cysteate + 2-Oxoglutarate <=> 3-Sulfopyruvate + L-Glutamate (R02433, EC 2.6.1.1). Catalysed by aspartate aminotransferase: aspC.
  D-Alanine <=> D-Alanyl-D-alanine. ATP + 2 D-Alanine <=> ADP + Orthophosphate + D-Alanyl-D-alanine (R01150, EC 6.3.2.4). Catalysed by D-alanine-D-alanine ligase: SynWH8103_01872.
  3-Sulfinylpyruvate <=> 3-Sulfino-L-alanine. 3-Sulfino-L-alanine + 2-Oxoglutarate <=> 3-Sulfinylpyruvate + L-Glutamate (R02619, EC 2.6.1.1). Catalysed by aspartate aminotransferase: aspC.
  L-Cysteine + [Enzyme]-cysteine <=> [Enzyme]-S-sulfanylcysteine. [Enzyme]-cysteine + L-Cysteine <=> [Enzyme]-S-sulfanylcysteine + L-Alanine (R07460, EC 2.8.1.7). Catalysed by cysteine desulfurase: SynWH8103_01390, SynWH8103_02629.
  Mercaptopyruvate <=> L-Cysteine. L-Cysteine + 2-Oxoglutarate <=> Mercaptopyruvate + Glutamate (R00896, EC 2.6.1.1). Catalysed by aspartate aminotransferase: aspC.
  Phosphoenolpyruvate <=> Pyruvate. Nucleoside triphosphate + Pyruvate <=> NDP + Phosphoenolpyruvate (R02320, EC 2.7.1.40). Catalysed by pyruvate kinase: pyk.
  Oxaloacetate <=> L-Aspartate. L-Aspartate + H2O + Oxygen <=> Oxaloacetate + Ammonia + Hydrogen peroxide (R00357, EC 1.4.3.16). Catalysed by L-aspartate oxidase: nadB.
  Glycine <=> N,N-Dimethylglycine. 2 S-Adenosyl-L-methionine + Glycine <=> 2 S-Adenosyl-L-homocysteine + N,N-Dimethylglycine (R10060, EC 2.1.1.156). Catalysed by glycine/sarcosine N-methyltransferase: gbmt1 (SynWH8103_02187).
  N,N-Dimethylglycine <=> Betaine. S-Adenosyl-L-methionine + N,N-Dimethylglycine <=> S-Adenosyl-L-homocysteine + Betaine (R07244, EC 2.1.1.161). Catalysed by dimethylglycine N-methyltransferase: gbmt2 (SynWH8103_02186).
  2-Oxoglutarate <=> Succinyl-CoA. 2-Oxoglutarate + CoA + NAD+ <=> Succinyl-CoA + CO2 + NADH + H+ (R08549, EC 1.2.1.105). Catalysed by dihydrolipoyl dehydrogenase: lpdA.
  D-Glutamate <=> D-Glutamine. D-Glutamine + H2O <=> D-Glutamate + Ammonia (R01579, EC 3.5.1.2). Catalysed by phosphoribosylformylglycinamidine synthase subunit PurQ / glutaminase: purQ.
  (S)-3-Hydroxyisobutyrate <=> (S)-Methylmalonate semialdehyde. (S)-3-Hydroxyisobutyrate + NAD+ <=> (S)-Methylmalonate semialdehyde + NADH + H+ (R05066, EC 1.1.1.31). Catalysed by 3-hydroxyisobutyrate dehydrogenase: SynWH8103_02810.
  (S)-Methylmalonate semialdehyde <=> Methylmalonate. (S)-Methylmalonate semialdehyde + NAD+ + H2O <=> Methylmalonate + NADH + H+ (R03869, EC 1.2.1.3). Catalysed by aldehyde dehydrogenase (NAD+): ALDH.
  Glycerone phosphate <=> Methylglyoxal. Glycerone phosphate <=> Methylglyoxal + Orthophosphate (R01016, EC 4.2.3.3). Catalysed by methylglyoxal synthase: mgsA (SynWH8103_02716).
  D-Ribulose 5-phosphate <=> D-Ribulose. ATP + D-Ribulose <=> ADP + D-Ribulose 5-phosphate (R01526, EC 2.7.1.47). Catalysed by D-ribulokinase: SynWH8103_02277.
  GTP <=> Guanosine 3'-diphosphate 5'-triphosphate. ATP + GTP <=> AMP + Guanosine 3'-diphosphate 5'-triphosphate (R00429, EC 2.7.6.5). Catalysed by GTP diphosphokinase / guanosine-3',5'-bis(diphosphate) 3'-diphosphatase: SynWH8103_02665.
  Guanosine 3'-diphosphate 5'-triphosphate <=> Guanosine 3',5'-bis(diphosphate). Guanosine 3'-diphosphate 5'-triphosphate + H2O <=> Guanosine 3',5'-bis(diphosphate) + Orthophosphate (R03409, EC 3.6.1.11, 3.6.1.40). Catalysed by exopolyphosphatase / guanosine-5'-triphosphate,3'-diphosphate pyrophosphatase: ppX (SynWH8103_02101).
  Guanosine 3',5'-bis(diphosphate) <=> GDP. Guanosine 3',5'-bis(diphosphate) + H2O <=> GDP + Diphosphate (R00336, EC 3.1.7.2). Catalysed by GTP diphosphokinase / guanosine-3',5'-bis(diphosphate) 3'-diphosphatase: SynWH8103_02665.
  GDP <=> GTP. GTP + Pyruvate <=> GDP + Phosphoenolpyruvate (R00430, EC 2.7.1.40). Catalysed by pyruvate kinase: pyk.
  GTP <=> 3',5'-Cyclic GMP. GTP <=> 3',5'-Cyclic GMP + Diphosphate (R00434, EC 4.6.1.1). Catalysed by adenylate cyclase: SynWH8103_02607, SynWH8103_02712.
  Guanine <=> GMP. GMP + Diphosphate <=> Guanine + 5-Phospho-alpha-D-ribose 1-diphosphate (R01229, EC 2.4.2.22). Catalysed by xanthine phosphoribosyltransferase: SynWH8103_02068.
  Xanthine <=> Xanthosine 5'-phosphate. Xanthosine 5'-phosphate + Diphosphate <=> Xanthine + 5-Phospho-alpha-D-ribose 1-diphosphate (R02142, EC 2.4.2.22). Catalysed by xanthine phosphoribosyltransferase: SynWH8103_02068.
  Xanthosine 5'-phosphate <=> Xanthosine. Xanthosine 5'-phosphate + H2O <=> Xanthosine + Orthophosphate (R02719, EC 3.1.3.5). Catalysed by 5'/3'-nucleotidase: surE; 5'-nucleotidase / UDP-sugar diphosphatase: SynWH8103_02749.
  GTP <=> dGTP. dGTP + Thioredoxin disulfide + H2O <=> GTP + Thioredoxin (R02020, EC 1.17.4.2). Catalysed by ribonucleotide reductase, class II: nrdJ (SynWH8103_01295).
  dGTP <=> dGMP. dGTP + H2O <=> dGMP + Diphosphate (R01855, EC 3.6.1.-). Catalysed by XTP/dITP diphosphohydrolase: rdgB (SynWH8103_00253).
  Deoxyguanosine <=> dGMP. dGMP + H2O <=> Deoxyguanosine + Orthophosphate (R01968, EC 3.1.3.5). Catalysed by 5'/3'-nucleotidase: surE; 5'-nucleotidase / UDP-sugar diphosphatase: SynWH8103_02749.
  Tetrahydrofolate <=> 10-Formyltetrahydrofolate. 10-Formyltetrahydrofolate + H2O <=> Formate + Tetrahydrofolate (R00944, EC 3.5.1.10). Catalysed by formyltetrahydrofolate deformylase: purU (SynWH8103_02893).
  Folinic acid <=> 5,10-Methenyltetrahydrofolate. ATP + Folinic acid + H+ <=> ADP + Orthophosphate + 5,10-Methenyltetrahydrofolate (R02301, EC 6.3.3.2). Catalysed by 5-formyltetrahydrofolate cyclo-ligase: SynWH8103_00816.
  Tetrahydrofolate <=> 10-Formyltetrahydrofolate. L-Methionyl-tRNA + 10-Formyltetrahydrofolate <=> Tetrahydrofolate + N-Formylmethionyl-tRNA (R03940, EC 2.1.2.9). Catalysed by methionyl-tRNA formyltransferase: fmt (SynWH8103_01329).
  Tetrahydrofolate <=> 5,10-Methenyltetrahydrofolate. 5'-Phosphoribosylglycinamide + 5,10-Methenyltetrahydrofolate + H2O <=> 5'-Phosphoribosyl-N-formylglycinamide + Tetrahydrofolate (R04326, EC 2.1.2.2). Catalysed by phosphoribosylglycinamide formyltransferase 1: purN.
  L-Methionine <=> Methanethiol. O-Acetyl-L-homoserine + Methanethiol <=> L-Methionine + Acetate (R00651, EC 2.5.1.49). Catalysed by O-acetylhomoserine (thiol)-lyase: CysD (SynWH8103_00968).
  Sulfate <=> Adenylyl sulfate. ADP + Sulfate <=> Orthophosphate + Adenylyl sulfate (R00530, EC 2.7.7.5). Catalysed by sulfate adenylyltransferase (ADP) / ATP adenylyltransferase: SynWH8103_01370.
  Adenylyl sulfate <=> P1,P4-Bis(5'-adenosyl)tetraphosphate. Adenylyl sulfate + ATP <=> Sulfate + P1,P4-Bis(5'-adenosyl)tetraphosphate (R01618, EC 2.7.7.53). Catalysed by sulfate adenylyltransferase (ADP) / ATP adenylyltransferase: SynWH8103_01370.
  Adenosine <=> Adenine. Adenosine + Orthophosphate <=> Adenine + alpha-D-Ribose 1-phosphate (R01561, EC 2.4.2.1). Catalysed by purine-nucleoside/S-methyl-5'-thioadenosine phosphorylase / adenosine deaminase: SynWH8103_01994.
  AMP <=> Adenine. AMP + Diphosphate <=> Adenine + 5-Phospho-alpha-D-ribose 1-diphosphate (R00190, EC 2.4.2.7). Catalysed by adenine phosphoribosyltransferase: apt (SynWH8103_00927).
  P1,P4-Bis(5'-adenosyl)tetraphosphate <=> ADP. ADP + ATP <=> Orthophosphate + P1,P4-Bis(5'-adenosyl)tetraphosphate (R00126, EC 2.7.7.53). Catalysed by sulfate adenylyltransferase (ADP) / ATP adenylyltransferase: SynWH8103_01370.
  ATP <=> 3',5'-Cyclic AMP. ATP <=> 3',5'-Cyclic AMP + Diphosphate (R00089, EC 4.6.1.1). Catalysed by adenylate cyclase: SynWH8103_02607, SynWH8103_02712.
  3',5'-Cyclic AMP <=> AMP. 3',5'-Cyclic AMP + H2O <=> AMP (R00191, EC 3.1.4.53). Catalysed by 3',5'-cyclic-AMP phosphodiesterase: SynWH8103_00986.
  ATP <=> dATP. dATP + Thioredoxin disulfide + H2O <=> ATP + Thioredoxin (R02014, EC 1.17.4.2). Catalysed by ribonucleotide reductase, class II: nrdJ.
  dATP <=> dADP. dATP + Pyruvate <=> dADP + Phosphoenolpyruvate (R01138, EC 2.7.1.40). Catalysed by pyruvate kinase: pyk.
  dADP <=> dAMP. ATP + dAMP <=> ADP + dADP (R01547, EC 2.7.4.3). Catalysed by adenylate kinase: adk.
  dAMP <=> Deoxyadenosine. dAMP + H2O <=> Deoxyadenosine + Orthophosphate (R02088, EC 3.1.3.5). Catalysed by 5'/3'-nucleotidase: surE; 5'-nucleotidase / UDP-sugar diphosphatase: SynWH8103_02749.
  Cob(I)yrinate a,c diamide <=> Adenosyl cobyrinate a,c diamide. Cob(I)yrinate a,c diamide + ATP <=> Adenosyl cobyrinate a,c diamide + Triphosphate (R05220, EC 2.5.1.17). Catalysed by cob(I)alamin adenosyltransferase: SynWH8103_00301; cob(I)alamin adenosyltransferase: cobO.
  Phytyl diphosphate <=> Geranylgeranyl diphosphate. Geranylgeranyl diphosphate + 3 H+ + 3 NADPH <=> Phytyl diphosphate + 3 NADP+ (R02063, EC 1.3.1.83). Catalysed by geranylgeranyl diphosphate/geranylgeranyl-bacteriochlorophyllide a reductase: chlP (SynWH8103_01240).
  1-(5'-Phosphoribosyl)-5-amino-4-imidazolecarboxamide <=> 5-Amino-4-imidazolecarboxyamide. 1-(5'-Phosphoribosyl)-5-amino-4-imidazolecarboxamide + Diphosphate <=> 5-Amino-4-imidazolecarboxyamide + 5-Phospho-alpha-D-ribose 1-diphosphate (R04378, EC 2.4.2.7). Catalysed by adenine phosphoribosyltransferase: apt.
  Dimethylallyl diphosphate <=> tRNA containing 6-isopentenyladenosine. Dimethylallyl diphosphate + tRNA adenine <=> Diphosphate + tRNA containing 6-isopentenyladenosine (R01122, EC 2.5.1.75). Catalysed by tRNA dimethylallyltransferase: miaA (SynWH8103_00098).
  3-Methyl-2-oxobutanoic acid <=> L-Valine. L-Valine + H2O + NAD+ <=> 3-Methyl-2-oxobutanoic acid + Ammonia + NADH + H+ (R01434, EC 1.4.1.9). Catalysed by leucine dehydrogenase: SynWH8103_00251.
  (S)-3-Methyl-2-oxopentanoic acid <=> L-Isoleucine. L-Isoleucine + NAD+ + H2O <=> (S)-3-Methyl-2-oxopentanoic acid + Ammonia + NADH + H+ (R02196, EC 1.4.1.9). Catalysed by leucine dehydrogenase: SynWH8103_00251.
  D-Fructose <=> D-Fructose 6-phosphate. ATP + D-Fructose <=> ADP + D-Fructose 6-phosphate (R00760, EC 2.7.1.4). Catalysed by fructokinase: SynWH8103_00124.
  D-Fructose 1-phosphate <=> Glycerone phosphate. D-Fructose 1-phosphate <=> Glycerone phosphate + D-Glyceraldehyde (R02568, EC 4.1.2.13). Catalysed by fructose-bisphosphate aldolase, class II: fbaA.
  beta-D-Glucose <=> beta-D-Glucose 6-phosphate. ATP + beta-D-Glucose <=> ADP + beta-D-Glucose 6-phosphate (R01600, EC 2.7.1.2). Catalysed by glucokinase: glk; glucokinase: xylR.
  CTP <=> CMP. CTP + H2O <=> CMP + Diphosphate (R00515, EC 3.6.1.-). Catalysed by nucleoside triphosphate pyrophosphatase: maf (SynWH8103_01954).
  CMP <=> Cytidine. CMP + H2O <=> Cytidine + Orthophosphate (R00511, EC 3.1.3.5). Catalysed by 5'/3'-nucleotidase: surE; 5'-nucleotidase / UDP-sugar diphosphatase: SynWH8103_02749.
  Cytidine <=> Uridine. Cytidine + H2O <=> Uridine + Ammonia (R01878, EC 3.5.4.5). Catalysed by cytidine deaminase: cdd (SynWH8103_02067).
  Uracil <=> Cytosine. Cytosine + H2O <=> Uracil + Ammonia (R00974, EC 3.5.4.1). Catalysed by cytosine/creatinine deaminase: SynWH8103_01868.
  CMP <=> Cytidine. ATP + Cytidine <=> ADP + CMP (R00513, EC 2.7.1.48). Catalysed by uridine kinase: prk (SynWH8103_01499).
  CMP <=> Cytidine. UTP + Cytidine <=> UDP + CMP (R00516). Catalysed by uridine kinase: prk.
  CMP <=> Cytidine. GTP + Cytidine <=> GDP + CMP (R00517, EC 2.7.1.48). Catalysed by uridine kinase: prk.
  CMP <=> Cytidine. dATP + Cytidine <=> dADP + CMP (R01548). Catalysed by uridine kinase: prk.
  CMP <=> Cytidine. dGTP + Cytidine <=> dGDP + CMP (R02091). Catalysed by uridine kinase: prk.
  CMP <=> Cytidine. dCTP + Cytidine <=> dCDP + CMP (R02371). Catalysed by uridine kinase: prk.
  CMP <=> Cytidine. dUTP + Cytidine <=> dUDP + CMP (R02372). Catalysed by uridine kinase: prk.
  CDP <=> CMP. ATP + CMP <=> ADP + CDP (R00512, EC 2.7.4.25). Catalysed by pantoate ligase / CMP/dCMP kinase: panC_cmk.
  CTP <=> dCTP. dCTP + Thioredoxin disulfide + H2O <=> CTP + Thioredoxin (R02022, EC 1.17.4.2). Catalysed by ribonucleotide reductase, class II: nrdJ.
  dCTP <=> dUTP. dCTP + H2O <=> dUTP + Ammonia (R02325, EC 3.5.4.13). Catalysed by dCTP deaminase: dcd (SynWH8103_00303).
  dUTP <=> UTP. dUTP + Thioredoxin disulfide + H2O <=> UTP + Thioredoxin (R02023, EC 1.17.4.2). Catalysed by ribonucleotide reductase, class II: nrdJ.
  dUDP <=> dUMP. ATP + dUMP <=> ADP + dUDP (R02098, EC 2.7.4.9). Catalysed by dTMP kinase: tmk.
  L-Serine <=> 5,10-Methylenetetrahydromethanopterin. L-Serine + 5,6,7,8-Tetrahydromethanopterin <=> 5,10-Methylenetetrahydromethanopterin + Glycine + H2O (R09099, EC 2.1.2.1). Catalysed by glycine hydroxymethyltransferase: SynWH8103_00283.
  Uroporphyrinogen I <=> Coproporphyrinogen I. Uroporphyrinogen I <=> Coproporphyrinogen I + 4 CO2 (R04972, EC 4.1.1.37). Catalysed by uroporphyrinogen decarboxylase: hemE.
  Protoporphyrin <=> Magnesium protoporphyrin. ATP + Protoporphyrin + Magnesium cation + H2O <=> ADP + Orthophosphate + Magnesium protoporphyrin + 2 H+ (R03877, EC 6.6.1.1). Catalysed by magnesium chelatase subunit H: chlH (SynWH8103_00932); magnesium chelatase subunit D: chlD (SynWH8103_00234); magnesium chelatase subunit I: chlI (SynWH8103_00818).
  Magnesium protoporphyrin <=> Magnesium protoporphyrin monomethyl ester. S-Adenosyl-L-methionine + Magnesium protoporphyrin <=> S-Adenosyl-L-homocysteine + Magnesium protoporphyrin monomethyl ester (R04237, EC 2.1.1.11). Catalysed by magnesium-protoporphyrin O-methyltransferase: bchM (SynWH8103_02626).
  Links NADPH + Magnesium protoporphyrin monomethyl ester and NADP+ + Divinylprotochlorophyllide. Magnesium protoporphyrin monomethyl ester + 3 NADPH + 3 H+ + 3 Oxygen <=> Divinylprotochlorophyllide + 3 NADP+ + 5 H2O (R10068, EC 1.14.13.81). Catalysed by magnesium-protoporphyrin IX monomethyl ester (oxidative) cyclase: acsF (SynWH8103_01332).
  Protochlorophyllide <=> Chlorophyllide. Chlorophyllide + NADP+ <=> Protochlorophyllide + NADPH + H+ (R03845, EC 1.3.1.33). Catalysed by protochlorophyllide reductase: porB (SynWH8103_01263), porA (SynWH8103_01978), SynWH8103_02762.
  Chlorophyllide <=> Chlorophyll a. Chlorophyllide + Phytyl diphosphate <=> Chlorophyll a + Diphosphate (R06284, EC 2.5.1.62). Catalysed by chlorophyll/bacteriochlorophyll a synthase: chlG (SynWH8103_01908).
  Protochlorophyllide <=> Chlorophyllide. Chlorophyllide + Oxidized ferredoxin + 2 ADP + 2 Orthophosphate <=> Protochlorophyllide + Reduced ferredoxin + 2 ATP + 2 H2O (R06282, EC 1.3.7.7). Catalysed by light-independent protochlorophyllide reductase subunit L: bchL (SynWH8103_01977); light-independent protochlorophyllide reductase subunit N: chlN (SynWH8103_01975); light-independent protochlorophyllide reductase subunit B: bchB (SynWH8103_01976).
  Divinylprotochlorophyllide <=> Protochlorophyllide. Divinylprotochlorophyllide + NADPH + H+ <=> Protochlorophyllide + NADP+ (R06896, EC 1.3.1.75). Catalysed by divinyl chlorophyllide a 8-vinyl-reductase: dvr (SynWH8103_01101).
  Heme <=> Heme O. Heme + H2O + trans,trans-Farnesyl diphosphate <=> Heme O + Diphosphate (R07411, EC 2.5.1.141). Catalysed by heme o synthase: ctaB (SynWH8103_02115).
  Heme O <=> Heme A. Heme O + H2O + 2 Acceptor <=> Heme A + 2 Reduced acceptor (R07412, EC 1.17.99.9). Catalysed by heme a synthase: ctaA (SynWH8103_02116).
  Heme <=> Biliverdin. Heme + 6 Reduced ferredoxin + 3 Oxygen + 6 H+ <=> Biliverdin + Fe2+ + CO + 6 Oxidized ferredoxin + 3 H2O (R11579, EC 1.14.15.20). Catalysed by heme oxygenase (biliverdin-producing, ferredoxin): ho1 (SynWH8103_00191).
  L-Proline <=> Hydroxyproline. L-Proline + 2-Oxoglutarate + Oxygen <=> Hydroxyproline + Succinate + CO2 (R01252, EC 1.14.11.2). Catalysed by prolyl 4-hydroxylase: SynWH8103_02702.
  Hydroxyproline <=> L-1-Pyrroline-3-hydroxy-5-carboxylate. Hydroxyproline + NAD+ <=> L-1-Pyrroline-3-hydroxy-5-carboxylate + NADH + H+ (R03291, EC 1.5.1.2). Catalysed by pyrroline-5-carboxylate reductase: proC.
  Hydroxyproline <=> L-1-Pyrroline-3-hydroxy-5-carboxylate. Hydroxyproline + NADP+ <=> L-1-Pyrroline-3-hydroxy-5-carboxylate + NADPH + H+ (R03293, EC 1.5.1.2). Catalysed by pyrroline-5-carboxylate reductase: proC.
  alpha-D-Ribose 1-phosphate <=> D-Ribose 5-phosphate (R01057, EC 5.4.2.2). Catalysed by phosphoglucomutase: SynWH8103_02472.
  UMP <=> UTP. UTP + H2O <=> UMP + Diphosphate (R00662, EC 3.6.1.-). Catalysed by nucleoside triphosphate pyrophosphatase: maf.
  UMP <=> Uridine. UMP + H2O <=> Uridine + Orthophosphate (R00963, EC 3.1.3.5). Catalysed by 5'/3'-nucleotidase: surE; 5'-nucleotidase / UDP-sugar diphosphatase: SynWH8103_02749.
  UMP <=> Uracil. UMP + Diphosphate <=> Uracil + 5-Phospho-alpha-D-ribose 1-diphosphate (R00966, EC 2.4.2.9). Catalysed by uracil phosphoribosyltransferase: SynWH8103_01260; pyrimidine operon attenuation protein / uracil phosphoribosyltransferase: pyrR (SynWH8103_00600).
  UMP <=> Uridine. UTP + Uridine <=> UDP + UMP (R00967). Catalysed by uridine kinase: prk.
  UMP <=> Uridine. GTP + Uridine <=> GDP + UMP (R00968, EC 2.7.1.48). Catalysed by uridine kinase: prk.
  UMP <=> Uridine. ITP + Uridine <=> IDP + UMP (R00970). Catalysed by uridine kinase: prk.
  UMP <=> Uridine. dGTP + Uridine <=> dGDP + UMP (R01880). Catalysed by uridine kinase: prk.
  UMP <=> Uridine. dTTP + Uridine <=> dTDP + UMP (R02097). Catalysed by uridine kinase: prk.
  UMP <=> Uridine. dCTP + Uridine <=> dCDP + UMP (R02327). Catalysed by uridine kinase: prk.
  UMP <=> Uridine. dUTP + Uridine <=> dUDP + UMP (R02332). Catalysed by uridine kinase: prk.
  Thiamin diphosphate <=> Thiamin monophosphate. Thiamin diphosphate + H2O <=> Thiamin monophosphate + Orthophosphate (R00615, EC 3.6.1.-). Catalysed by ribosome biogenesis GTPase / thiamine phosphate phosphatase: rsgA.
  Thiamin diphosphate <=> Thiamin triphosphate. Thiamin diphosphate + ADP <=> Thiamin triphosphate + AMP (R11319, EC 2.7.4.3). Catalysed by adenylate kinase: adk.
  Inositol 1-phosphate <=> myo-Inositol. Inositol 1-phosphate + H2O <=> myo-Inositol + Orthophosphate (R01185, EC 3.1.3.25). Catalysed by myo-inositol-1(or 4)-monophosphatase: suhB, SynWH8103_02516.
  2-Polyprenyl-6-methoxyphenol <=> 2-Polyprenyl-6-methoxy-1,4-benzoquinone. 2-Polyprenyl-6-methoxyphenol + Oxygen <=> 2-Polyprenyl-6-methoxy-1,4-benzoquinone + H2O (R08773, EC 1.14.13.-). Catalysed by 2-octaprenyl-6-methoxyphenol hydroxylase: ubiH.
  meso-2,6-Diaminoheptanedioate <=> UDP-N-acetylmuramoyl-L-alanyl-gamma-D-glutamyl-meso-2,6-diaminopimelate. ATP + UDP-N-acetylmuramoyl-L-alanyl-D-glutamate + meso-2,6-Diaminoheptanedioate <=> ADP + Orthophosphate + UDP-N-acetylmuramoyl-L-alanyl-gamma-D-glutamyl-meso-2,6-diaminopimelate (R02788, EC 6.3.2.13). Catalysed by UDP-N-acetylmuramoyl-L-alanyl-D-glutamate--2,6-diaminopimelate ligase: murE (SynWH8103_01937).
  UDP-N-acetylmuramoyl-L-alanyl-gamma-D-glutamyl-meso-2,6-diaminopimelate <=> UDP-N-acetylmuramoyl-L-alanyl-D-glutamyl-6-carboxy-L-lysyl-D-alanyl-D-alanine. ATP + UDP-N-acetylmuramoyl-L-alanyl-gamma-D-glutamyl-meso-2,6-diaminopimelate + D-Alanyl-D-alanine <=> ADP + Orthophosphate + UDP-N-acetylmuramoyl-L-alanyl-D-glutamyl-6-carboxy-L-lysyl-D-alanyl-D-alanine (R04617, EC 6.3.2.10). Catalysed by UDP-N-acetylmuramoyl-tripeptide--D-alanyl-D-alanine ligase: murF (SynWH8103_01134).
  UDP-N-acetylmuramoyl-L-alanyl-D-glutamyl-6-carboxy-L-lysyl-D-alanyl-D-alanine <=> Undecaprenyl-diphospho-N-acetylmuramoyl-L-alanyl-D-glutamyl-meso-2,6-diaminopimeloyl-D-alanyl-D-alanine. UDP-N-acetylmuramoyl-L-alanyl-D-glutamyl-6-carboxy-L-lysyl-D-alanyl-D-alanine + di-trans,poly-cis-Undecaprenyl phosphate <=> UMP + Undecaprenyl-diphospho-N-acetylmuramoyl-L-alanyl-D-glutamyl-meso-2,6-diaminopimeloyl-D-alanyl-D-alanine (R05630, EC 2.7.8.13). Catalysed by phospho-N-acetylmuramoyl-pentapeptide-transferase: mraY (SynWH8103_02905).
  Undecaprenyl-diphospho-N-acetylmuramoyl-L-alanyl-D-glutamyl-meso-2,6-diaminopimeloyl-D-alanyl-D-alanine <=> Undecaprenyl-diphospho-N-acetylmuramoyl-(N-acetylglucosamine)-L-alanyl-D-glutamyl-meso-2,6-diaminopimeloyl-D-alanyl-D-alanine. Undecaprenyl-diphospho-N-acetylmuramoyl-L-alanyl-D-glutamyl-meso-2,6-diaminopimeloyl-D-alanyl-D-alanine + UDP-N-acetyl-alpha-D-glucosamine <=> Undecaprenyl-diphospho-N-acetylmuramoyl-(N-acetylglucosamine)-L-alanyl-D-glutamyl-meso-2,6-diaminopimeloyl-D-alanyl-D-alanine + UDP (R05032, EC 2.4.1.227). Catalysed by UDP-N-acetylglucosamine--N-acetylmuramyl-(pentapeptide) pyrophosphoryl-undecaprenol N-acetylglucosamine transferase: murG (SynWH8103_02676).
  Sucrose <=> D-Glucose 1-phosphate. Sucrose + Orthophosphate <=> D-Fructose + D-Glucose 1-phosphate (R00803, EC 2.4.1.7). Catalysed by sucrose phosphorylase: gmgG (SynWH8103_02815).
  D-Glucuronolactone <=> D-Glucarate. D-Glucuronolactone + NAD+ + 2 H2O <=> D-Glucarate + NADH + H+ (R02957, EC 1.2.1.3). Catalysed by aldehyde dehydrogenase (NAD+): ALDH.
  O-Succinyl-L-homoserine <=> 2-Oxobutanoate. O-Succinyl-L-homoserine + H2O <=> 2-Oxobutanoate + Succinate + Ammonia (R00999, EC 2.5.1.48). Catalysed by cystathionine gamma-synthase: metB.
  O-Succinyl-L-homoserine <=> L-Homocysteine. O-Succinyl-L-homoserine + Hydrogen sulfide <=> L-Homocysteine + Succinate (R01288, EC 2.5.1.48). Catalysed by cystathionine gamma-synthase: metB.
  Indole-3-acetaldehyde <=> Indole-3-acetate. Indole-3-acetaldehyde + NAD+ + H2O <=> Indole-3-acetate + NADH + H+ (R02678, EC 1.2.1.3). Catalysed by aldehyde dehydrogenase (NAD+): ALDH.
  3-Indoleacetonitrile <=> Indole-3-acetate. 3-Indoleacetonitrile + 2 H2O <=> Indole-3-acetate + Ammonia (R03093, EC 3.5.5.1). Catalysed by nitrilase: SynWH8103_01603.
  Nicotinate D-ribonucleotide <=> Nicotinate D-ribonucleoside. Nicotinate D-ribonucleotide + H2O <=> Nicotinate D-ribonucleoside + Orthophosphate (R03346, EC 3.1.3.5). Catalysed by 5'/3'-nucleotidase: surE; 5'-nucleotidase / UDP-sugar diphosphatase: SynWH8103_02749.
  NAD+ <=> NADP+. ATP + NAD+ <=> ADP + NADP+ (R00104, EC 2.7.1.23). Catalysed by NAD+ kinase: SynWH8103_01825, nadK (SynWH8103_02608).
  NAD+ <=> NADP+. NADPH + NAD+ + H+ <=> NADP+ + NADH + H+ (R13176, EC 7.1.1.1). Catalysed by proton-translocating NAD(P)+ transhydrogenase subunit alpha: SynWH8103_00793, SynWH8103_00794; proton-translocating NAD(P)+ transhydrogenase subunit beta: SynWH8103_00795.
  dGDP <=> dGTP. dGTP + Pyruvate <=> dGDP + Phosphoenolpyruvate (R01858, EC 2.7.1.40). Catalysed by pyruvate kinase: pyk.
  dGDP <=> dGMP. ATP + dGMP <=> ADP + dGDP (R02090, EC 2.7.4.8). Catalysed by guanylate kinase: gmk.
  dCDP <=> dCMP. ATP + dCMP <=> ADP + dCDP (R01665, EC 2.7.4.25). Catalysed by pantoate ligase / CMP/dCMP kinase: panC_cmk.
  4-Methyl-2-oxopentanoate <=> L-Leucine. L-Leucine + H2O + NAD+ <=> 4-Methyl-2-oxopentanoate + Ammonia + NADH + H+ (R01088, EC 1.4.1.9). Catalysed by leucine dehydrogenase: SynWH8103_00251.
  2-(alpha-D-Mannosyl)-3-phosphoglycerate <=> 2-O-(alpha-D-Mannosyl)-D-glycerate. 2-(alpha-D-Mannosyl)-3-phosphoglycerate + H2O <=> 2-O-(alpha-D-Mannosyl)-D-glycerate + Orthophosphate (R05790, EC 3.1.3.70). Catalysed by mannosyl-3-phosphoglycerate phosphatase: gpgP (SynWH8103_02814).
  L-Alanine <=> Pyruvate. L-Alanine + NAD+ + H2O <=> Pyruvate + Ammonia + NADH + H+ (R00396, EC 1.4.1.1). Catalysed by alanine dehydrogenase: ald (SynWH8103_00580).
  L-Alanine <=> D-Alanine (R00401, EC 5.1.1.1). Catalysed by alanine racemase: alr (SynWH8103_02408).
  Indole <=> L-Tryptophan. L-Serine + Indole <=> L-Tryptophan + H2O (R00674, EC 4.2.1.20). Catalysed by tryptophan synthase alpha chain: trpA; tryptophan synthase beta chain: trpB.
  Pyridoxal phosphate <=> Pyridoxamine phosphate. Pyridoxamine phosphate + H2O + Oxygen <=> Pyridoxal phosphate + Ammonia + Hydrogen peroxide (R00277, EC 1.4.3.5). Catalysed by pyridoxamine 5'-phosphate oxidase: SynWH8103_00994.
  O-Phospho-L-serine <=> L-Cysteine. O-Phospho-L-serine + Hydrogen sulfide <=> L-Cysteine + Orthophosphate (R07274, EC 2.5.1.47). Catalysed by cysteine synthase: cysK.
  dTTP <=> dTMP. dTTP + H2O <=> dTMP + Diphosphate (R11323, EC 3.6.1.-). Catalysed by nucleoside triphosphate pyrophosphatase: maf.
  Thymidine <=> dTMP. dTMP + H2O <=> Thymidine + Orthophosphate (R01569, EC 3.1.3.5). Catalysed by 5'/3'-nucleotidase: surE; 5'-nucleotidase / UDP-sugar diphosphatase: SynWH8103_02749.
  7,8-Diaminononanoate <=> 8-Amino-7-(carboxyamino)nonanoate. 7,8-Diaminononanoate + CO2 <=> 8-Amino-7-(carboxyamino)nonanoate (R12933, EC 6.3.3.3). Catalysed by dethiobiotin synthetase: bioD.
  Biotin <=> Biotinyl-5'-AMP. ATP + Biotin <=> Diphosphate + Biotinyl-5'-AMP (R01074, EC 6.3.4.15). Catalysed by BirA family transcriptional regulator, biotin operon repressor / biotin---[acetyl-CoA-carboxylase] ligase: SynWH8103_02133.
  Biotinyl-5'-AMP <=> Holo-[carboxylase]. Biotinyl-5'-AMP + Apo-[carboxylase] <=> AMP + Holo-[carboxylase] (R05145, EC 6.3.4.15). Catalysed by BirA family transcriptional regulator, biotin operon repressor / biotin---[acetyl-CoA-carboxylase] ligase: SynWH8103_02133.
  Urea <=> HCO3-. Urea + 2 H2O <=> HCO3- + 2 Ammonia (R13420, EC 3.5.1.5). Catalysed by urease subunit alpha: ureC (SynWH8103_02830); urease subunit beta: ureB (SynWH8103_02829); urease subunit gamma: ureA (SynWH8103_02828).
  HCO3- <=> CO2. HCO3- + H+ <=> CO2 + H2O (R10092, EC 4.2.1.1). Catalysed by carbonic anhydrase: SynWH8103_02852; carbonic anhydrase: CsoSCA (SynWH8103_01966).
  Starch <=> Dextrin. Starch <=> Dextrin + Maltose (R02112, EC 3.2.1.133). Catalysed by cyclomaltodextrinase / maltogenic alpha-amylase / neopullulanase: SynWH8103_02235.
  Cyclomaltodextrin <=> Maltodextrin. Cyclomaltodextrin + H2O <=> Maltodextrin (R03122, EC 3.2.1.54). Catalysed by cyclomaltodextrinase / maltogenic alpha-amylase / neopullulanase: SynWH8103_02235.
  Maltodextrin <=> Maltose. Maltodextrin + H2O <=> Maltose (R11262, EC 3.2.1.133). Catalysed by cyclomaltodextrinase / maltogenic alpha-amylase / neopullulanase: SynWH8103_02235.
  Maltose <=> D-Glucose. Amylose + n D-Glucose <=> n Maltose (R05196, EC 2.4.1.25). Catalysed by 4-alpha-glucanotransferase: malQ.
  4a-Hydroxytetrahydrobiopterin <=> Dihydrobiopterin. 4a-Hydroxytetrahydrobiopterin <=> Dihydrobiopterin + H2O (R04734, EC 4.2.1.96). Catalysed by 4a-hydroxytetrahydrobiopterin dehydratase: phhB (SynWH8103_02049).
